asn_ana (SBRG/MetPath): Transport, Outer Membrane
Organism: Escherichia coli str. K-12 substr. MG1655
46 reactions and 24 genes.

1. 1,4-alpha-D-glucan transport via diffusion (extracellular to periplasm) irreversible (14GLUCANtexi), EC 2.4.1.161
   1,4-alpha-D-glucan [extracellular space] => 1,4-alpha-D-glucan [periplasm]
   Genes: lamB

2. N-acetylneuraminate transport via diffusion (extracellular to periplasm) (ACNAMtex)
   N-Acetylneuraminate [extracellular space] <=> N-Acetylneuraminate [periplasm]
   Genes: nanC or ompF or ompC

3. Adenosine transport via diffusion (extracellular to periplasm) (ADNtex)
   Adenosine [extracellular space] <=> Adenosine [periplasm]
   Genes: tsx

4. Adenosylcobalimin transport via ton system (extermal) (ADOCBLtonex)
   Adenosylcobalamin [extracellular space] + H+ [periplasm] => H+ [cytosol] + Adenosylcobalamin [periplasm]
   Genes: btuB and (tonB and exbD and exbB)

5. Aerobactin secretion (to extracellular) (ARBTNtex)
   Aerobactin minus Fe3 [periplasm] + H+ [periplasm] => H+ [cytosol] + Aerobactin minus Fe3 [extracellular space]

6. Aerobactin transport via ton system (extracellular) (ARBTNtonex)
   Aerobactin [extracellular space] + H+ [periplasm] => H+ [cytosol] + Aerobactin [periplasm]

7. Cobinamide transport via ton system (extermal) (CBItonex)
   Cobinamide [extracellular space] + H+ [periplasm] => H+ [cytosol] + Cobinamide [periplasm]
   Genes: btuB and (tonB and exbD and exbB)

8. Cob(1)alamin transport via ton system (extermal) (CBL1tonex)
   Cob(I)alamin [extracellular space] + H+ [periplasm] => H+ [cytosol] + Cob(I)alamin [periplasm]
   Genes: btuB and (tonB and exbD and exbB)

9. Chloramphenicol transport via TolC system (CMtpp)
   Chloramphenicol [periplasm] + H+ [periplasm] => H+ [cytosol] + Chloramphenicol [extracellular space]
   Genes: (acrA and acrB and tolC) or (acrA and acrD and tolC)

10. Coprogen transport via ton system (extracellular) (CPGNtonex)
   Coprogen [extracellular space] + H+ [periplasm] => H+ [cytosol] + Coprogen [periplasm]
   Genes: fhuE and (tonB and exbD and exbB)

11. Copper transport out via proton antiport (CUt3)
   Cu+ [cytosol] + H+ [extracellular space] => H+ [cytosol] + Cu+ [extracellular space]
   Genes: cusC and cusF and cusB and cusA

12. Deoxyadenosine transport via diffusion (extracellular to periplasm) (DADNtex)
   Deoxyadenosine [extracellular space] <=> Deoxyadenosine [periplasm]
   Genes: tsx

13. Deoxycytidine transport via diffusion (extracellular to periplasm) (DCYTtex)
   Deoxycytidine [extracellular space] <=> Deoxycytidine [periplasm]
   Genes: tsx

14. Fatty acid (dodecanoate) transport via facilitated irreversible diffusion (extracellular to periplasm) (DDCAtexi)
   Dodecanoate (n-C12:0) [extracellular space] => Dodecanoate (n-C12:0) [periplasm]
   Genes: fadL

15. Doxorubicin transport via TolC system (DOXRBCNtpp)
   Doxorubicin [periplasm] + H+ [periplasm] => H+ [cytosol] + Doxorubicin [extracellular space]
   Genes: (acrA and acrB and tolC) or (acrA and acrD and tolC)

16. Deoxyuridine transport via diffusion (extracellular to periplasm) (DURItex)
   Deoxyuridine [extracellular space] <=> Deoxyuridine [periplasm]
   Genes: tsx

17. Ferric-dicitrate transport via ton system (extracellular) (FE3DCITtonex)
   Fe(III)dicitrate [extracellular space] + H+ [periplasm] => H+ [cytosol] + Fe(III)dicitrate [periplasm]
   Genes: fecA and (tonB and exbD and exbB)

18. Ferric 2,3-dihydroxybenzoylserine transport via ton system (extracellular) (FE3DHBZStonex)
   Ferric 2,3-dihydroxybenzoylserine [extracellular space] + H+ [periplasm] => H+ [cytosol] + Ferric 2,3-dihydroxybenzoylserine [periplasm]
   Genes: (fiu and (tonB and exbD and exbB)) or (cirA and (tonB and exbD and exbB))

19. Fe(III)hydroxamine transport via ton system (extracellular) (FE3HOXtonex)
   Fe(III)hydroxamate [extracellular space] + H+ [periplasm] => H+ [cytosol] + Fe(III)hydroxamate [periplasm]
   Genes: fhuA and (tonB and exbD and exbB)

20. Ferrichrome transport via ton system (extracellular) (FECRMtonex)
   Ferrichrome [extracellular space] + H+ [periplasm] => H+ [cytosol] + Ferrichrome [periplasm]
   Genes: fhuA and (tonB and exbD and exbB)

21. Fe-enterobactin transport via ton system (extracellular) (FEENTERtonex)
   Fe-enterobactin [extracellular space] + H+ [periplasm] => H+ [cytosol] + Fe-enterobactin [periplasm]
   Genes: fepA and (tonB and exbD and exbB)

22. Ferroxamine transport via ton system (extracellular) (FEOXAMtonex)
   Ferroxamine [extracellular space] + H+ [periplasm] => H+ [cytosol] + Ferroxamine [periplasm]
   Genes: fhuA and (tonB and exbD and exbB)

23. Fusidic acid transport via TolC system (FUSAtpp)
   Fusidic acid [periplasm] + H+ [periplasm] => H+ [cytosol] + Fusidic acid [extracellular space]
   Genes: (acrA and acrB and tolC) or (acrA and acrD and tolC)

24. Glucose transport via diffusion (extracellular to periplasm) (GLCtex_copy2)
   D-Glucose [extracellular space] => D-Glucose [periplasm]
   Genes: lamB

25. Guanine transport via diffusion (extracellular to periplasm) (GUAtex)
   Guanine [extracellular space] <=> Guanine [periplasm]
   Genes: tsx

26. Hexadecanoate transport via facilitated irreversible diffusion (extracellular to periplasm) (HDCAtexi)
   Hexadecanoate (n-C16:0) [extracellular space] => Hexadecanoate (n-C16:0) [periplasm]
   Genes: fadL

27. Hexadecenoate transport via facilitated irreversible diffusion (extracellular to periplasm) (HDCEAtexi)
   Hexadecenoate (n-C16:1) [extracellular space] => Hexadecenoate (n-C16:1) [periplasm]
   Genes: fadL

28. Inosine transport via diffusion (extracellular to periplasm) (INStex)
   Inosine [extracellular space] <=> Inosine [periplasm]
   Genes: tsx

29. Maltohexaose transport via diffusion (extracellular to periplasm) irreversible (MALTHXtexi)
   Maltohexaose [extracellular space] => Maltohexaose [periplasm]
   Genes: lamB

30. MaltopentaoseMaltotriose transport via diffusion (extracellular to periplasm) irreversible (MALTPTtexi)
   Maltopentaose [extracellular space] => Maltopentaose [periplasm]
   Genes: lamB

31. Maltotriose transport via diffusion (extracellular to periplasm) irreversible (MALTTRtexi)
   Maltotriose [extracellular space] => Maltotriose [periplasm]
   Genes: lamB

32. MaltotetraoseMaltotriose transport via diffusion (extracellular to periplasm) irreversible (MALTTTRtexi)
   Maltotetraose [extracellular space] => Maltotetraose [periplasm]
   Genes: lamB

33. MaltoseMaltotriose transport via diffusion (extracellular to periplasm) irreversible (MALTtexi)
   Maltose [extracellular space] => Maltose [periplasm]
   Genes: lamB

34. Minocycline transport via TolC system (MINCYCtpp)
   H+ [periplasm] + Minocycline [periplasm] => H+ [cytosol] + Minocycline [extracellular space]
   Genes: (acrA and acrB and tolC) or (acrA and acrD and tolC)

35. Myo-inositol phosphate transport via diffusion (extracellular to periplasm) (MINOHPtexi)
   Myo-Inositol hexakisphosphate [extracellular space] => Myo-Inositol hexakisphosphate [periplasm]

36. Octadecanoate transport via facilitated irreversible diffusion (extracellular to periplasm) (OCDCAtexi)
   Octadecanoate (n-C18:0) [extracellular space] => Octadecanoate (n-C18:0) [periplasm]
   Genes: fadL

37. Octadecenoate (n-C18:1) transport via facilitated irreversible diffusion (extracellular to periplasm) (OCDCEAtexi)
   Octadecenoate (n-C18:1) [extracellular space] => Octadecenoate (n-C18:1) [periplasm]
   Genes: fadL

38. Protoheme transport irreversible out via diffusion (periplasm to extracellular) (PHEMEtiex)
   Protoheme [periplasm] => Protoheme [extracellular space]

39. Tetradecanoate transport via facilitated irreversible diffusion (extracellular to periplasm) (TTDCAtexi)
   Tetradecanoate (n-C14:0) [extracellular space] => Tetradecanoate (n-C14:0) [periplasm]
   Genes: fadL

40. Tetradecenoate transport via facilitated irreversible diffusion (extracellular to periplasm) (TTDCEAtexi)
   Tetradecenoate (n-C14:1) [extracellular space] => Tetradecenoate (n-C14:1) [periplasm]
   Genes: fadL

41. Tetracycline transport via TolC system (TTRCYCtpp)
   H+ [periplasm] + Tetracycline [periplasm] => H+ [cytosol] + Tetracycline [extracellular space]
   Genes: (acrA and acrB and tolC) or (acrA and acrD and tolC)

42. Uridine transport via diffusion (extracellular to periplasm) (URItex)
   Uridine [extracellular space] <=> Uridine [periplasm]
   Genes: tsx

43. Novobiocin transport via diffusion (extracellular to periplasm) (NOVBCNtex)
   Novobiocin [extracellular space] <=> Novobiocin [periplasm]
   Genes: none (spontaneous)

44. Novobiocin transport via TolC system (NOVBCNtpp)
   H+ [periplasm] + Novobiocin [periplasm] => H+ [cytosol] + Novobiocin [extracellular space]
   Genes: (acrA and acrB and tolC) or (acrA and acrD and tolC)

45. Rifampin transport via diffusion (extracellular to periplasm) (RFAMPtex)
   Rifampin [extracellular space] <=> Rifampin [periplasm]
   Genes: none (spontaneous)

46. Rifampin transport via TolC system (RFAMPtpp)
   H+ [periplasm] + Rifampin [periplasm] => H+ [cytosol] + Rifampin [extracellular space]
   Genes: (acrA and acrB and tolC) or (acrA and acrD and tolC)